iCHO3K_cho_generic (LewisLabUCSD/iCHO3K): LIPOATE METABOLISM
Organism: an organism or community that the file does not name
9 reactions and 4 genes.

1. Lipoyl Synthase (HMR_6400)
   2 H+ + 2 s-adenosyl-l-methionine + 2 3'-phosphoadenosine 5'-phosphosulfate; (2r,3s,4r,5r)-5-(6-amino-9h-purin-9-yl)-4-hydroxy-2-({[(sulfonatooxy)phosphinato]oxy}methyl)oxolan-3-yl phosphate + octanoyl-acp → 2 l-methionine + 2 adenosine 3',5'-bismonophosphate + lipoyl-[acp] + 2 5'-deoxyadenosine  (cytosol)
   Genes: 100757956 or 100756678

2. Lipoyl (Octanoyl) Transferase (HMR_6401)
   apoa1 + lipoyl-[acp] → acyl carrier protein + protein n6-(lipoyl)lysine  (cytosol)
   Genes: 100756678

3. Dihydrolipoyl Dehydrogenase (HMR_6404)
   H+ + NADH + protein n6-(lipoyl)lysine ⇌ NAD+ + protein n6-(dihydrolipoyl)lysine  (cytosol)
   Genes: 100689437

4. Lipoyl (Octanoyl) Transferase (HMR_6402)
   apoa1 + octanoyl-acp → acyl carrier protein + protein n6-(octanoyl)lysine  (cytosol)
   Genes: 100756678

5. Lipoyl Synthase (HMR_6403)
   2 H+ + 2 s-adenosyl-l-methionine + 2 3'-phosphoadenosine 5'-phosphosulfate; (2r,3s,4r,5r)-5-(6-amino-9h-purin-9-yl)-4-hydroxy-2-({[(sulfonatooxy)phosphinato]oxy}methyl)oxolan-3-yl phosphate + protein n6-(octanoyl)lysine → 2 l-methionine + 2 adenosine 3',5'-bismonophosphate + protein n6-(lipoyl)lysine + 2 5'-deoxyadenosine  (cytosol)
   Genes: 100757956

6. RE2459 (RE2459C)
   h2o + lipoyllysine ⇌ l-lysinium(1+) + Lipoate  (cytosol)

7. lipoyltransferase (RE1944C), EC 2.7.7.63, 6.3.1.20
   atp c10h12n5o13p3 + H+ + Lipoate → diphosphate + lipoyl-amp(1-)  (cytosol)

8. Lipoate-Protein Ligase (HMR_6399)
   apoa1 + lipoyl-amp(1-) → amp c10h12n5o7p + protein n6-(lipoyl)lysine  (cytosol)
   Genes: 100763903

9. Dihydrolipoyl Dehydrogenase (HMR_6397)
   H+ + NADH + Lipoate ⇌ NAD+ + dihydrolipoamide  (cytosol)
   Genes: 100689437